# Cardiolipin Biosynthesis CL(16:0/a-17:0/a-17:0/a-25:0) (SMP0208415)

Organism: Homo sapiens
Category: Metabolite Pathway / Metabolic

## Reactions among these elements
1. Dihydroxyacetone phosphate + NADH => Glycerol 3-phosphate + NAD; enzyme: Glycerol-3-phosphate dehydrogenase [NAD(+)], cytoplasmic (GPD1)

## Proteins
Glycerol-3-phosphate dehydrogenase [NAD(+)], cytoplasmic (GPD1, P21695); 1-Acyl-sn-glycerol-3-phosphate acyltransferase epsilon (AGPAT5, Q9NUQ2); Phosphatidate cytidylyltransferase 2 (CDS2, O95674); CDP-diacylglycerol--glycerol-3-phosphate 3-phosphatidyltransferase, mitochondrial (PGS1, Q32NB8); Phosphatidylglycerophosphatase and protein-tyrosine phosphatase 1 (PTPMT1, Q8WUK0); Cardiolipin synthase (CRLS1, Q9UJA2); Glycerol-3-phosphate acyltransferase

## Genes in the diagram
GPAM

## Metabolites
Anteisoheptadecanoyl-CoA; CDP-DG(a-17:0/a-25:0); Coenzyme A; Cytidine monophosphate; Cytidine triphosphate; Dihydroxyacetone phosphate; Glycerol 3-phosphate; Hydrogen Ion; LysoPA(16:0/0:0); NAD; NADH; PG(16:0/16:0); Phosphate; Pyrophosphate; Water

## Summary
Cardiolipin (CL) is an important component of the inner mitochondrial membrane where it constitutes about 20% of the total lipid composition. It is essential for the optimal function of numerous enzymes that are involved in mitochondrial energy metabolism (Wikipedia). Cardiolipin biosynthesis occurs mainly in the mitochondria, but there also exists an alternative synthesis route for CDP-diacylglycerol that takes place in the endoplasmic reticulum. This second route may supplement this pathway. All membrane-localized enzymes are coloured dark green in the image. First, dihydroxyacetone phosphate (or glycerone phosphate) from glycolysis is used by the cytosolic enzyme glycerol-3-phosphate dehydrogenase [NAD(+)] to synthesize sn-glycerol 3-phosphate. Second, the mitochondrial outer membrane enzyme glycerol-3-phosphate acyltransferase esterifies an acyl-group to the sn-1 position of sn-glycerol 3-phosphate to form 1-acyl-sn-glycerol 3-phosphate (lysophosphatidic acid or LPA). Third, the enzyme 1-acyl-sn-glycerol-3-phosphate acyltransferase converts LPA into phosphatidic acid (PA or 1,2-diacyl-sn-glycerol 3-phosphate) by esterifying an acyl-group to the sn-2 position of the glycerol backbone. PA is then transferred to the inner mitochondrial membrane to continue cardiolipin synthesis. Fourth, magnesium-dependent phosphatidate cytidylyltransferase catalyzes the conversion of PA into CDP-diacylglycerol. Fifth, CDP-diacylglycerol--glycerol-3-phosphate 3-phosphatidyltransferase synthesizes phosphatidylglycerophosphate (PGP). Sixth, phosphatidylglycerophosphatase and protein-tyrosine phosphatase dephosphorylates PGP to form phosphatidylglycerol (PG). Last, cardiolipin synthase catalyzes the synthesis of cardiolipin by transferring a phosphatidyl group from a second CDP-diacylglycerol to PG. It requires a divalent metal cation cofactor.

## References
PMID 16678169, PMID 21173190, PMID 22409430, PMID 16460752, PMID 24549054, PMID 7772607, PMID 14702039, PMID 17974005